One subsystem of TFA model of The Consensus Genome-Scale Metabolic Model of Yeast (SchubertP/DeleteriousGenes), a genome-scale metabolic model of Saccharomyces cerevisiae S288C: 32 reactions and 13 genes.

- 3-hydroxy-3-methylglutaryl-CoA + 2 H+ + 2 NADPH -> (R)-mevalonate + CoA + 2 NADP(+) + flux forward coupling for R_HMGCOAR in the cytoplasm. hydroxymethylglutaryl CoA reductase (EC 1.1.1.34), encoded by HMG2 or HMG1.
- (R)-mevalonate + ATP -> (R)-5-phosphomevalonic acid + ADP + H+ + flux forward coupling for R_MEVK1 in the cytoplasm. mevalonate kinase (atp) (EC 2.7.1.36), encoded by ERG12.
- (R)-5-phosphomevalonic acid + ATP -> (R)-5-diphosphomevalonic acid + ADP + flux forward coupling for R_PMEVK in the cytoplasm. phosphomevalonate kinase (EC 2.7.4.2), encoded by ERG8.
- (R)-5-diphosphomevalonic acid + ATP -> ADP + CO2 + isopentenyl diphosphate + phosphate + flux forward coupling for R_DPMVD in the cytoplasm. mevalonate pyrophoshate decarboxylase (EC 4.1.1.33), encoded by MVD1.
- isopentenyl diphosphate + prenyl diphosphate(3-) -> diphosphate + geranyl diphosphate in the cytoplasm. dimethylallyltranstransferase (EC 2.5.1.1, 2.5.1.10), encoded by ERG20.
- geranyl diphosphate + isopentenyl diphosphate -> farnesyl diphosphate + diphosphate + flux forward coupling for R_GRTT in the cytoplasm. geranyltranstransferase (EC 2.5.1.1, 2.5.1.10), encoded by ERG20.
- farnesyl diphosphate + isopentenyl diphosphate -> geranylgeranyl diphosphate + diphosphate + flux forward coupling for R_FRTT in the cytoplasm. farnesyltranstransferase (EC 2.5.1.-, 2.5.1.1, 2.5.1.10, 2.5.1.29), encoded by BTS1. PMID 7665600.
- isopentenyl diphosphate <-> prenyl diphosphate(3-) in the cytoplasm. isopentenyl-diphosphate D-isomerase (EC 5.3.3.2), encoded by IDI1.
- (R)-mevalonate + CTP -> (R)-5-phosphomevalonic acid + CDP + H+ + flux forward coupling for R_MEVK2 in the cytoplasm. mevalonate kinase (ctp) (EC 2.7.1.36), encoded by ERG12.
- (R)-mevalonate + GTP -> (R)-5-phosphomevalonic acid + GDP + H+ + flux forward coupling for R_MEVK3 in the cytoplasm. mevalonate kinase (gtp) (EC 2.7.1.36), encoded by ERG12.
- (R)-mevalonate + UTP -> (R)-5-phosphomevalonic acid + H+ + UDP + flux forward coupling for R_MEVK4 in the cytoplasm. mevalonate kinase (UTP) (EC 2.7.1.36), encoded by ERG12.
- acetoacetyl-CoA [mitochondrion] + acetyl-CoA [mitochondrion] + H2O [mitochondrion] -> 3-hydroxy-3-methylglutaryl-CoA [mitochondrion] + CoA [mitochondrion] + H+ [mitochondrion] + flux forward coupling for R_HMGCOASm [cytoplasm]. hydroxymethylglutaryl CoA synthase (EC 2.3.3.10), encoded by ERG13.
- isopentenyl diphosphate + pentaprenyl diphosphate -> diphosphate + hexaprenyl diphosphate in the mitochondrion. trans-pentaprenyltranstransferase (EC 2.5.1.-), encoded by COQ1. PMID 2198286.
- farnesyl diphosphate [lipid particle] + isopentenyl diphosphate [lipid particle] -> diphosphate [lipid particle] + geranylgeranyl diphosphate [lipid particle] + flux forward coupling for R_r_0281 [cytoplasm]. cis-prenyltransferase step 01 (EC 2.5.1.87), encoded by RER2 and NUS1. PMID 12702274.
- geranylgeranyl diphosphate + isopentenyl diphosphate -> diphosphate + pentaprenyl diphosphate in the lipid particle. cis-prenyltransferase step 02 (EC 2.5.1.87), encoded by RER2 and NUS1. PMID 12702274.
- isopentenyl diphosphate + pentaprenyl diphosphate -> diphosphate + hexaprenyl diphosphate in the lipid particle. cis-prenyltransferase step 03 (EC 2.5.1.87), encoded by RER2 and NUS1. PMID 12702274.
- hexaprenyl diphosphate + isopentenyl diphosphate -> diphosphate + heptaprenyl diphosphate in the lipid particle. cis-prenyltransferase step 04 (EC 2.5.1.87), encoded by RER2 and NUS1. PMID 12702274.
- heptaprenyl diphosphate + isopentenyl diphosphate -> diphosphate + octaprenyl diphosphate in the lipid particle. cis-prenyltransferase step 05 (EC 2.5.1.87), encoded by RER2 and NUS1. PMID 12702274.
- isopentenyl diphosphate + octaprenyl diphosphate -> diphosphate + nonaprenyl diphosphate in the lipid particle. cis-prenyltransferase step 06 (EC 2.5.1.87), encoded by RER2 and NUS1. PMID 12702274.
- isopentenyl diphosphate + nonaprenyl diphosphate -> decaprenyl diphosphate + diphosphate in the lipid particle. cis-prenyltransferase step 07 (EC 2.5.1.87), encoded by RER2 and NUS1. PMID 12702274.
- decaprenyl diphosphate + isopentenyl diphosphate -> diphosphate + undecaprenyl diphosphate in the lipid particle. cis-prenyltransferase step 08 (EC 2.5.1.87), encoded by RER2 and NUS1. PMID 12702274.
- isopentenyl diphosphate + undecaprenyl diphosphate -> diphosphate + dodecaprenyl diphosphate in the lipid particle. cis-prenyltransferase step 09 (EC 2.5.1.87), encoded by RER2 and NUS1. PMID 12702274.
- dodecaprenyl diphosphate + isopentenyl diphosphate -> diphosphate + tridecaprenyl diphosphate in the lipid particle. cis-prenyltransferase step 10 (EC 2.5.1.87), encoded by RER2 and NUS1. PMID 12702274.
- isopentenyl diphosphate + tridecaprenyl diphosphate -> diphosphate + tetradecaprenyl diphosphate in the lipid particle. cis-prenyltransferase step 11 (EC 2.5.1.87), encoded by RER2 and NUS1. PMID 12702274.
- isopentenyl diphosphate + tetradecaprenyl diphosphate -> diphosphate + pentadecaprenyl diphosphate in the lipid particle. cis-prenyltransferase step 12 (EC 2.5.1.87), encoded by RER2 and NUS1. PMID 12702274.
- isopentenyl diphosphate + pentadecaprenyl diphosphate -> diphosphate + hexadecaprenyl diphosphate in the lipid particle. cis-prenyltransferase step 13 (EC 2.5.1.87), encoded by RER2 and NUS1. PMID 12702274.
- hexadecaprenyl diphosphate + isopentenyl diphosphate <-> diphosphate + heptadecaprenyl diphosphate in the lipid particle. cis-prenyltransferase step 14 (EC 2.5.1.87), encoded by RER2 and NUS1. PMID 12702274.
- farnesyl diphosphate + 15 isopentenyl diphosphate <-> 15 diphosphate + octadecaprenyl diphosphate in the lipid particle. cis-prenyltransferase step 15 (EC 2.5.1.87), encoded by SRT1 and NUS1. PMID 12702274.
- isopentenyl diphosphate + octadecaprenyl diphosphate -> diphosphate + nonadecaprenyl diphosphate in the lipid particle. cis-prenyltransferase step 16 (EC 2.5.1.87), encoded by SRT1 and NUS1. PMID 12702274.
- isopentenyl diphosphate + nonadecaprenyl diphosphate -> diphosphate + icosaprenyl diphosphate in the lipid particle. cis-prenyltransferase step 17 (EC 2.5.1.87), encoded by SRT1 and NUS1. PMID 12702274.
- icosaprenyl diphosphate + isopentenyl diphosphate -> diphosphate + henicosaprenyl diphosphate in the lipid particle. cis-prenyltransferase step 18 (EC 2.5.1.87), encoded by SRT1 and NUS1. PMID 12702274.
- henicosaprenyl diphosphate + isopentenyl diphosphate -> diphosphate + docosaprenyl diphosphate in the lipid particle. cis-prenyltransferase step 19 (EC 2.5.1.87), encoded by SRT1 and NUS1. PMID 12702274.

Subsystem: Terpenoid backbone biosynthesis